Organism: Saccharomyces cerevisiae S288C
Source: YMDB

Reactions of these enzymes among the pathway's metabolites
1. PA(10:0/14:0) + Hydrogen Ion + Cytidine triphosphate => Pyrophosphate + CDP-DG(10:0/14:0); enzyme: Phosphatidate cytidylyltransferase (CDS1), Phosphatidate cytidylyltransferase, mitochondrial (TAM41)
2. CDP-DG(10:0/14:0) + Glycerol 3-phosphate => PGP(16:0/16:0) + Hydrogen Ion + Cytidine monophosphate; enzyme: CDP-diacylglycerol--glycerol-3-phosphate 3-phosphatidyltransferase (PGS1)
3. PGP(16:0/16:0) + water => phosphate + PG(16:0/16:0); enzyme: Phosphatidylglycerophosphatase GEP4, mitochondrial (GEP4)
4. PG(16:0/16:0) + CDP-DG(15:1(9Z)/25:1(9Z)) => Cytidine monophosphate + Hydrogen Ion + CL(10:0/14:0/15:1(9Z)/25:1(9Z)); enzyme: Cardiolipin synthase (CRD1)
5. CL(10:0/14:0/15:1(9Z)/25:1(9Z)) => 1-MLCL(0:0/16:0/16:0/16:0); enzyme: Cld1p (N1P9W4)
6. 2-MLCL(16:0/16:0/16:0/0:0) => CL(10:0/14:0/15:1(9Z)/25:1(9Z)); enzyme: Taz1p (N1NWI7)

Proteins
Probable 1-acyl-sn-glycerol-3-phosphate acyltransferase (SLC1, YDL052C, P33333); Glycerol-3-phosphate O-acyltransferase 1 (GPT1, YBL011W, P32784); Glycerol-3-phosphate O-acyltransferase 2 (GPT2, YKR067W, P36148); Lysophospholipid acyltransferase (ALE1, YOR175C, Q08548); CDP-diacylglycerol--glycerol-3-phosphate 3-phosphatidyltransferase (PGS1, YCL004W, P25578); Phosphatidate cytidylyltransferase (CDS1, YBR029C, P38221); Cardiolipin synthase (CRD1, YDL142C, Q07560); Lipase 5 (TGL5, YOR081C, Q12043); Lipase 4 (TGL4, YKR089C, P36165); Phosphatidylglycerophosphatase GEP4, mitochondrial (GEP4, YHR100C, P38812); Taz1p (N1NWI7); Cld1p (N1P9W4); Mitochondrial distribution and morphology protein 35 (MDM35, YKL053C-A, O60200); Mitochondrial distribution and morphology protein 10 (MDM10, YAL010C, P18409); Maintenance of mitochondrial morphology protein 1 (MMM1, YLL006W, P41800); Mitochondrial distribution and morphology protein 34 (MDM34, YGL219C, P53083); Phosphatidate cytidylyltransferase, mitochondrial (TAM41, YGR046W, P53230); Protein UPS1, mitochondrial (UPS1, YLR193C, Q05776); Lysophosphatidic acid:oleoyl-CoA acyltransferase 1 (LOA1, YPR139C, Q06508); Mitochondrial distribution and morphology protein 12 (MDM12, YOL009C, Q92328)

Metabolites
Coenzyme A; Glycerol 3-phosphate; Pyrophosphate; LPA(16:0/0:0); Cytidine triphosphate; Palmityl-CoA; Dihydroxyacetone phosphate; Cytidine monophosphate; NADPH; NADP; hexadec-2-enoyl-CoA; palmitoyl-CoA; hydron; water; phosphate; PA(16:0/16:1(9Z)); CL(10:0/14:0/15:1(9Z)/25:1(9Z)); 1-MLCL(0:0/16:0/16:0/16:0); 2-MLCL(16:0/16:0/16:0/0:0); CDP-DG(10:0/14:0); CDP-DG(15:1(9Z)/25:1(9Z)); PA(10:0/14:0); PGP(16:0/16:0); PG(16:0/16:0); Glycerone phosphate

Pathway: Cardiolipin Biosynthesis CL(10:0/14:0/15:1(9Z)/25:1(9Z)) (PW004077)